RNA polymerase - Xanthomonas campestris pv. campestris 8004
KEGG pathway xcb03020
Organism: Xanthomonas campestris pv. campestris 8004 (Prokaryotes > Bacteria > other Gammaproteobacteria > Xanthomonas)
Derived from the reference map by orthology, which does not show that the pathway is active here.
Class: Genetic Information Processing > Transcription

## Genes
* XC_3347: RNA polymerase beta subunit [K03043; EC 2.7.7.6]
* XC_3346: RNA polymerase beta' subunit [K03046; EC 2.7.7.6]
* XC_3316: RNA polymerase alpha subunit [K03040; EC 2.7.7.6]
* XC_0957: RNA polymerase omega subunit [K03060; EC 2.7.7.6]
